Valine, leucine and isoleucine degradation in Oribacterium parvum ACB1
Subsystem of 796943.122 (emmamglass/ProbioticsAndWomensHealth), a genome-scale metabolic model of Oribacterium parvum ACB1. It holds 12 reactions and 4 genes.
The model file names no subsystems; reactions are grouped by the subsystem or pathway that their identifiers have in BiGG, VMH, KEGG or MetaCyc, so a group may be only a fragment of its pathway.
Identifiers like metb:AW729_02425 are KEGG genes, often of other species, which seem to stand in for this genome's matching genes.

1. (2S,3S)-3-hydroxy-2-methylbutanoyl-CoA:NAD+ oxidoreductase (rxn35545_c), EC 1.1.1.178, 1.1.1.35
   2-methyl-3-hydroxy-butyryl-CoA + NAD <=> 2-Methylacetoacetyl-CoA + NADH + H+  (cytosol)
   Genes: metb:AW729_02425

2. 3-Hydroxy-2-methylpropanoate:NAD+ oxidoreductase (rxn35544_c), EC 1.1.1.31, 1.1.1.35
   (2R)-3-hydroxy-2-methylpropanoate + NAD <=> (2S)-2-methyl-3-oxopropanoate + NADH + H+  (cytosol)
   Genes: metb:AW729_02425

3. Valine Transaminase (rxn38055_c), EC 2.6.1.42, 2.6.1.6
   L-Valine + 2-Oxoglutarate <=> L-Glutamate + 3-Methyl-2-oxobutanoate  (cytosol)
   Genes: ssg:Selsp_1457

4. Isoleucine Transaminase (rxn38053_c), EC 2.6.1.42
   L-Isoleucine + 2-Oxoglutarate <=> L-Glutamate + 3MOP  (cytosol)
   Genes: ssg:Selsp_1457

5. BRANCHED-CHAINAMINOTRANSFERLEU-RXN (rxn38054_c), EC 2.6.1.42, 2.6.1.6, 2.6.1.67
   L-Leucine + 2-Oxoglutarate <=> L-Glutamate + 4MOP  (cytosol)
   Genes: ssg:Selsp_1457

6. 3-methyl-2-oxobutanoate dehydrogenase, 4-Methyl-2-oxopentanoate transforming (rxn35554_c), EC 1.2.4.4
   4MOP + TPP + H+ <=> 3-Methyl-1-hydroxybutyl-TPP + CO2  (cytosol)
   Genes: sta:STHERM_c19760

7. 3-methyl-2-oxobutanoate dehydrogenase, 3-Methyl-2-oxopentanoate transforming (rxn35553_c), EC 1.2.4.4
   3MOP + TPP + H+ <=> 2-Methyl-1-hydroxybutyl-TPP + CO2  (cytosol)
   Genes: sta:STHERM_c19760

8. 3-methyl-2-oxobutanoate dehydrogenase (rxn35549_c), EC 1.2.4.4
   TPP + H+ + 3-Methyl-2-oxobutanoate <=> CO2 + 2-Methyl-1-hydroxypropyl-TPP  (cytosol)
   Genes: sta:STHERM_c19760

9. 3-methyl-2-oxobutanoate dehydrogenase, 2-Methyl-1-hydroxypropyl-ThPP transforming (rxn35551_c), EC 1.2.4.4
   2-Methyl-1-hydroxypropyl-TPP + Lipoamide <=> TPP + S-(2-Methylpropionyl)-dihydrolipoamide  (cytosol)
   Genes: sta:STHERM_c19760

10. Propionyl-Coa Carboxylase (rxn20619_c), EC 6.4.1.3
   ATP + Propionyl-CoA + H2CO3 => D-methylmalonyl-CoA + ADP + Phosphate + H+  (cytosol)
   Genes: neo:CYG48_15350

11. 3-Methylbutanoyl-CoA:(acceptor) 2,3-oxidoreductase (rxn02866_c), EC 1.3.8.4, 1.3.99.10, 1.3.99.3
   FAD + Isovaleryl-CoA <=> Dimethylacryloyl-CoA + FADH2  (cytosol)

12. (S)-3-Hydroxy-3-Methylglutaryl-Coa Hydro-Lyase (Trans-3-Methylglutaconyl-Coa-Forming) (rxn01504_c), EC 4.2.1.18
   HMG-CoA <=> 3-Methylglutaconyl-CoA + H2O  (cytosol)